One subsystem of blankName (saracardoso/Metabolic_Models), a genome-scale metabolic model of Homo sapiens: 40 reactions and 25 genes.

1. MAR00859, EC 2.4.1.206
   LacCer pool + UDP-N-acetylglucosamine → H+ + lc3Cer + UDP  (cytosol)
   Genes: B3GNT5
   KEGG R05971; MetaNetX MNXR108924

2. MAR00860, EC 2.4.1.86
   lc3Cer + UDP-galactose → H+ + lc4Cer + UDP  (cytosol)
   Genes: B3GALT2 or B3GALT1 or B3GALT5
   KEGG R06006; MetaNetX MNXR96168

3. MAR00864, EC 2.4.1.69
   GDP-L-fucose + lc4Cer → GDP + H+ + IV2Fuc-Lc4Cer  (cytosol)
   Genes: FUT1 or FUT2
   KEGG R06156; MetaNetX MNXR109021 Closed in the default model.

4. MAR00867, EC 2.4.1.40
   IV2Fuc-Lc4Cer + UDP-N-acetyl-D-galactosamine → H+ + type I A glycolipid + UDP  (cytosol)
   Genes: ABO
   KEGG R06167; MetaNetX MNXR110046 Closed in the default model.

5. MAR00870, EC 2.4.1.65
   GDP-L-fucose + type I A glycolipid → fucacgalfucgalacglcgalgluside heparan sulfate + GDP + H+  (cytosol)
   Genes: FUT5 or FUT6 or FUT3
   KEGG R06162; MetaNetX MNXR110041 Closed in the default model.

6. MAR00868, EC 2.4.1.37
   IV2Fuc-Lc4Cer + UDP-galactose → H+ + type I B glycolipid + UDP  (cytosol)
   Genes: ABO
   KEGG R06168; MetaNetX MNXR109321 Closed in the default model.

7. MAR00873, EC 2.4.1.65
   G00040 + GDP + H+ ⇌ GDP-L-fucose + type I B glycolipid  (cytosol)
   Genes: FUT5 or FUT6 or FUT3
   KEGG R06164; MetaNetX MNXR110043

8. MAR00866, EC 2.4.1.69
   G00038 + GDP-L-fucose → GDP + H+ + type I B glycolipid  (cytosol)
   Genes: FUT1 or FUT2
   KEGG R06170; MetaNetX MNXR110048

9. MAR00878, EC 2.4.1.152, 2.4.1.-
   GDP-L-fucose + sialyl-3-paragloboside → GDP + H+ + IV3NeuAc,III3Fuc-nLc4Cer  (cytosol)
   Genes: FUT9 or FUT7 or FUT4
   KEGG R06075; MetaNetX MNXR99750 Closed in the default model.

10. MAR00883, EC 2.4.1.69
   GDP-L-fucose + paragloboside → GDP + H+ + IV2Fuc-nLc4Cer  (cytosol)
   Genes: FUT1 or FUT2
   KEGG R06024; MetaNetX MNXR99724 Closed in the default model.

11. MAR00884, EC 2.4.1.40
   IV2Fuc-nLc4Cer + UDP-N-acetyl-D-galactosamine → H+ + type II A antigen + UDP  (cytosol)
   Genes: ABO
   KEGG R06187; MetaNetX MNXR110055 Closed in the default model.

12. MAR00885, EC 2.4.1.-
   type II A antigen + UDP-galactose → G00057 + H+ + UDP  (cytosol)
   KEGG R06198; MetaNetX MNXR110063 Closed in the default model.

13. MAR00886, EC 2.4.1.69
   G00057 + GDP-L-fucose → GDP + H+ + type III H glycolipid  (cytosol)
   Genes: FUT1 or FUT2
   KEGG R06031; MetaNetX MNXR109995 Closed in the default model.

14. MAR00887, EC 2.4.1.40
   type III H glycolipid + UDP-N-acetyl-D-galactosamine → H+ + type III A glycolipid + UDP  (cytosol)
   Genes: ABO
   KEGG R06197; MetaNetX MNXR95177 Closed in the default model.

15. MAR00893, EC 2.4.1.152, 2.4.1.65, 2.4.1.-
   GDP-L-fucose + nLc8Cer → G00084 + GDP + H+  (cytosol)
   Genes: FUT5 or FUT6 or FUT3 or FUT9 or FUT4
   KEGG R06039; MetaNetX MNXR110000

16. MAR00894, EC 2.4.1.152, 2.4.1.65, 2.4.1.-
   G00084 + GDP-L-fucose → G00085 + GDP + H+  (cytosol)
   Genes: FUT5 or FUT6 or FUT3 or FUT9 or FUT4
   KEGG R06222; MetaNetX MNXR110077

17. MAR00895, EC 2.4.1.152, 2.4.1.65, 2.4.1.-
   G00085 + GDP-L-fucose → G00086 + GDP + H+  (cytosol)
   Genes: FUT5 or FUT6 or FUT3 or FUT9 or FUT4
   KEGG R06224; MetaNetX MNXR110078

18. MAR00898, EC 2.4.1.69
   GDP-L-fucose + nLc6Cer → GDP + H+ + VI2Fuc-nLc6  (cytosol)
   Genes: FUT1 or FUT2
   KEGG R06035; MetaNetX MNXR109997 Closed in the default model.

19. MAR00899, EC 2.4.1.152, 2.4.1.65, 2.4.1.-
   GDP-L-fucose + VI2Fuc-nLc6 → G00081 + GDP + H+  (cytosol)
   Genes: FUT5 or FUT6 or FUT3 or FUT9 or FUT4
   KEGG R06076; MetaNetX MNXR110017 Closed in the default model.

20. MAR00900, EC 2.4.1.152, 2.4.1.65, 2.4.1.-
   G00081 + GDP-L-fucose → G00082 + GDP + H+  (cytosol)
   Genes: FUT5 or FUT6 or FUT3 or FUT9 or FUT4
   KEGG R06227; MetaNetX MNXR110080 Closed in the default model.

21. MAR00901, EC 2.4.1.37
   UDP-galactose + VI2Fuc-nLc6 → G00083 + H+ + UDP  (cytosol)
   Genes: ABO
   KEGG R06190; MetaNetX MNXR110057 Closed in the default model.

22. MAR00902, EC 2.4.1.40
   UDP-N-acetyl-D-galactosamine + VI2Fuc-nLc6 → G00072 + H+ + UDP  (cytosol)
   Genes: ABO
   KEGG R06193; MetaNetX MNXR110060 Closed in the default model.

23. MAR00903, EC 2.4.1.-
   G00072 + UDP-galactose → G00073 + H+ + UDP  (cytosol)
   KEGG R06192; MetaNetX MNXR110059 Closed in the default model.

24. MAR00904, EC 2.4.1.69
   G00073 + GDP-L-fucose → G00074 + GDP + H+  (cytosol)
   Genes: FUT1 or FUT2
   KEGG R06041; MetaNetX MNXR110001 Closed in the default model.

25. MAR00905, EC 2.4.1.40
   G00074 + UDP-N-acetyl-D-galactosamine → H+ + type IIIAb + UDP  (cytosol)
   Genes: ABO
   KEGG R06191; MetaNetX MNXR110058 Closed in the default model.

26. MAR00908, EC 2.4.1.69
   GDP-L-fucose + iso-nLc8Cer → GDP + H+ + monofucosyllactoisooctaosylceramide  (cytosol)
   Genes: FUT1 or FUT2
   KEGG R06085; MetaNetX MNXR110026

27. MAR00909, EC 2.4.1.69
   GDP-L-fucose + monofucosyllactoisooctaosylceramide → G00079 + GDP + H+  (cytosol)
   Genes: FUT1 or FUT2
   KEGG R06086; MetaNetX MNXR110027

28. MAR00911, EC 2.4.1.152, 2.4.1.65, 2.4.1.-
   GDP-L-fucose + nLc6Cer → GDP + H+ + III3Fuc-nLc6Cer  (cytosol)
   Genes: FUT5 or FUT6 or FUT3 or FUT9 or FUT4
   KEGG R06230; MetaNetX MNXR110081 Closed in the default model.

29. MAR00865, EC 2.4.1.87
   lc4Cer + UDP-galactose → G00038 + H+ + UDP  (cytosol)
   Genes: GBGT1
   KEGG R06169; MetaNetX MNXR110047

30. MAR00875, EC 2.4.1.-
   lc3Cer + UDP-galactose → H+ + paragloboside + UDP  (cytosol)
   Genes: B4GALT1 or B4GALT2 or B4GALT4 or B4GALT3
   KEGG R05977; MetaNetX MNXR96174 Closed in the default model.

31. MAR00876, EC 2.4.99.10
   CMP-N-acetylneuraminate + paragloboside → CMP + H+ + sialyl-3-paragloboside  (cytosol)
   Genes: ST3GAL6
   KEGG R06026; MetaNetX MNXR104552 Closed in the default model.

32. MAR00877, EC 2.4.99.8
   CMP-N-acetylneuraminate + sialyl-3-paragloboside → 3,8-LD1 + CMP + H+  (cytosol)
   Genes: ST8SIA1
   KEGG R06032; MetaNetX MNXR104591 Closed in the default model.

33. MAR00889, EC 2.4.1.149, 2.4.1.-
   paragloboside + UDP-N-acetylglucosamine → H+ + nLc5Cer + UDP  (cytosol)
   Genes: B3GNT2 or B4GAT1 or B3GNT4 or B3GNT3
   KEGG R05975; MetaNetX MNXR109028 Closed in the default model.

34. MAR00890, EC 2.4.1.-
   nLc5Cer + UDP-galactose → H+ + nLc6Cer + UDP  (cytosol)
   Genes: B4GALT1 or B4GALT2 or B4GALT4 or B4GALT3
   KEGG R06033; MetaNetX MNXR109996 Closed in the default model.

35. MAR00891, EC 2.4.1.149, 2.4.1.-
   nLc6Cer + UDP-N-acetylglucosamine → H+ + nLc7Cer + UDP  (cytosol)
   Genes: B3GNT2 or B4GAT1 or B3GNT4 or B3GNT3
   KEGG R05974; MetaNetX MNXR109967

36. MAR00892, EC 2.4.1.-
   nLc7Cer + UDP-galactose → H+ + nLc8Cer + UDP  (cytosol)
   Genes: B3GNT3
   KEGG R06097; MetaNetX MNXR96184

37. MAR00906, EC 2.4.1.150
   nLc6Cer + UDP-N-acetylglucosamine → G00077 + H+ + UDP  (cytosol)
   Genes: GCNT2
   KEGG R06189; MetaNetX MNXR110056 Closed in the default model.

38. MAR00907, EC 2.4.1.-
   G00077 + UDP-galactose → H+ + iso-nLc8Cer + UDP  (cytosol)
   KEGG R06021; MetaNetX MNXR109988 Closed in the default model.

39. MAR00910, EC 2.4.99.10
   CMP-N-acetylneuraminate + nLc6Cer → CMP + H+ + VI3NeuAc-nLc6Cer  (cytosol)
   Genes: ST3GAL6
   KEGG R06037; MetaNetX MNXR109998 Closed in the default model.

40. MAR00912, EC 2.4.1.23
   sphingosine + UDP-galactose → H+ + psychosine + UDP  (cytosol)
   KEGG R01928; MetaNetX MNXR107235 Closed in the default model.

Genes: B3GNT5, B3GALT2, B3GALT1, B3GALT5, FUT1, FUT2, GBGT1, ABO, FUT5, FUT6, FUT3, B4GALT1, B4GALT2, B4GALT4, B4GALT3, ST3GAL6, ST8SIA1, FUT9, FUT7, FUT4, B3GNT2, B4GAT1, B3GNT4, B3GNT3, GCNT2

Subsystem: Glycosphingolipid biosynthesis-lacto and neolacto series